1965549.0 (lanl/friendlyNets): Glycolysis / Gluconeogenesis
Organism: Gemmiger sp. An120
11 reactions and 15 genes.
The model file names no subsystems; reactions are grouped by the subsystem or pathway that their identifiers have in BiGG, VMH, KEGG or MetaCyc, so a group may be only a fragment of its pathway.

1. ATP:pyruvate 2-O-phosphotransferase, EC 2.7.1.40
   ATP + Pyruvate → ADP + Phosphoenolpyruvate + H+  (cytosol)
   Genes: WP_087170733.1

2. D-Glyceraldehyde-3-phosphate:NAD+ oxidoreductase(phosphorylating), EC 1.2.1.12, 1.2.1.59
   Glyceraldehyde3-phosphate + NAD + Phosphate ⇌ 1,3-Bisphospho-D-glycerate + NADH + H+  (cytosol)
   Genes: WP_087172423.1

3. ATP:3-phospho-D-glycerate 1-phosphotransferase, EC 2.7.2.3
   3-Phosphoglycerate + ATP ⇌ ADP + 1,3-Bisphospho-D-glycerate  (cytosol)
   Genes: WP_087172135.1

4. GTP:oxaloacetate carboxy-lyase (adding GTP;phosphoenolpyruvate-forming), EC 4.1.1.32
   GTP + Oxaloacetate → CO2 + GDP + Phosphoenolpyruvate  (cytosol)
   Genes: WP_087170532.1

5. beta-D-Glucose 6-phosphate ketol-isomerase, EC 5.3.1.9
   beta-D-Glucose 6-phosphate ⇌ D-fructose-6-phosphate  (cytosol)
   Genes: WP_087171891.1 or WP_087170669.1

6. D-glyceraldehyde-3-phosphate aldose-ketose-isomerase, EC 5.3.1.1
   Glyceraldehyde3-phosphate ⇌ Glycerone-phosphate  (cytosol)
   Genes: WP_087172134.1 or WP_087171939.1

7. 2-Phospho-D-glycerate 2,3-phosphomutase, EC 5.4.2.1, 5.4.2.11, 5.4.2.12
   2-Phospho-D-glycerate ⇌ 3-Phosphoglycerate  (cytosol)
   Genes: WP_087172133.1

8. Ethanol:NAD+ oxidoreductase, EC 1.1.1.1, 1.1.1.71
   Ethanol + NAD ⇌ NADH + H+ + Acetaldehyde  (cytosol)
   Genes: WP_087171457.1 or WP_087170310.1

9. Acetaldehyde:NAD+ oxidoreductase, EC 1.2.1.3, 1.2.1.5
   H2O + NAD + Acetaldehyde → NADH + Acetate + 2 H+  (cytosol)
   Genes: WP_087170311.1

10. pyruvate:thiamin diphosphate acetaldehydetransferase (decarboxylating), EC 1.2.4.1, 2.2.1.6, 4.1.1.1
   Pyruvate + TPP + H+ → 2-Hydroxyethyl-ThPP + CO2  (cytosol)
   Genes: WP_087170519.1 and WP_087170619.1

11. D-glucose 1-epimerase, EC 5.1.3.3
   D-Glucose ⇌ beta-D-Glucose  (cytosol)
   Genes: WP_158098591.1

Genes: WP_087170733.1, WP_087172423.1, WP_087170311.1, WP_087170532.1, WP_087171891.1, WP_087170669.1, WP_087172134.1, WP_087171939.1, WP_087172135.1, WP_087172133.1, WP_087171457.1, WP_087170310.1, WP_087170519.1, WP_087170619.1, WP_158098591.1